One subsystem of genericHuman2 (SysBioChalmers/LiverCellMetabolismSimulation), a genome-scale metabolic model of Homo sapiens: 38 reactions and 30 genes.

1. HMR_3986
   2 chitin-component + H2O → chitobiose  (compartment s)

2. HMR_3988, EC 3.2.1.52
   chitobiose + H2O → 2 N-acetylglucosamine  (compartment l)
   Genes: HEXB or HEXD or HEXA

3. UDP-D-Glucuronate Carboxy-Lyase (UDP-D-Xylose-Forming), EC 4.1.1.35
   UDP-glucuronate → CO2 + UDP-xylose  (endoplasmic reticulum)
   Genes: UXS1

4. HMR_4494, EC 2.7.1.1
   ATP + glucosamine → ADP + glucosamine-6-phosphate  (cytosol)
   Genes: GCK or HKDC1 or HK1 or HK2 or HK3

5. HMR_4299, EC 3.5.99.6
   glucosamine-6-phosphate + H2O → fructose-6-phosphate + NH3  (cytosol)
   Genes: GNPDA1 or GNPDA2

6. HMR_4300, EC 2.6.1.16
   fructose-6-phosphate + glutamine → glucosamine-6-phosphate + glutamate  (cytosol)
   Genes: GFPT2 or GFPT1

7. HMR_4628, EC 2.3.1.4
   acetyl-CoA + glucosamine-6-phosphate → CoA + N-acetylglucosamine-6-phosphate  (cytosol)
   Genes: GNPNAT1

8. HMR_4629, EC 3.5.1.25
   H2O + N-acetylglucosamine-6-phosphate → acetate + glucosamine-6-phosphate  (cytosol)
   Genes: AMDHD2

9. HMR_4631, EC 5.4.2.3
   N-acetylglucosamine-6-phosphate → N-acetylglucosamine-1-phosphate  (cytosol)
   Genes: PGM3

10. HMR_4158, EC 2.7.7.23
   N-acetylglucosamine-1-phosphate + UTP → PPi + UDP-N-acetylglucosamine  (cytosol)
   Genes: UAP1 or UAP1L1

11. HMR_4159, EC 5.1.3.7
   UDP-N-acetyl-D-galactosamine ⇌ UDP-N-acetylglucosamine  (cytosol)
   Genes: GALE

12. HMR_4526, EC 5.1.3.14
   H2O + UDP-N-acetylglucosamine → N-acetyl-D-mannosamine + UDP  (cytosol)
   Genes: GNE

13. HMR_4527, EC 5.1.3.8
   N-acetyl-D-mannosamine ⇌ N-acetylglucosamine  (cytosol)
   Genes: RENBP

14. HMR_4524, EC 2.7.1.59
   ATP + N-acetylglucosamine → ADP + N-acetylglucosamine-6-phosphate  (cytosol)
   Genes: NAGK

15. HMR_4528, EC 2.7.1.60
   ATP + N-acetyl-D-mannosamine → ADP + N-acetylmannosamine-6-phosphate  (cytosol)
   Genes: GNE

16. HMR_4529, EC 2.5.1.56, 2.5.1.57
   H2O + N-acetylmannosamine-6-phosphate + PEP → N-acetylneuraminate-9-phosphate + Pi  (cytosol)
   Genes: NANS

17. HMR_4530, EC 3.1.3.29
   H2O + N-acetylneuraminate-9-phosphate → N-acetylneuraminate + Pi  (cytosol)
   Genes: NANP

18. HMR_4531, EC 1.14.18.2
   H+ + N-acetylneuraminate + NADH + O2 → H2O + NAD+ + neungc  (cytosol) Closed in the default model.

19. HMR_4532, EC 2.7.7.43
   CMP-neuNGc + PPi ⇌ CTP + neungc  (cytosol)
   Genes: CMAS

20. HMR_8377, EC 2.7.7.43
   CTP + N-acetylneuraminate → CMP-N-acetylneuraminate + PPi  (cytosol)
   Genes: CMAS

21. HMR_8373
   N-acetyl-D-mannosamine + pyruvate ⇌ N-acetylneuraminate  (cytosol)

22. HMR_4525, EC 5.1.3.14
   H2O + UDP-N-acetylglucosamine → N-acetyl-D-mannosamine + UDP  (endoplasmic reticulum)
   Genes: GNE

23. HMR_4533, EC 1.14.18.2
   CMP-neuNGc + H2O + NAD+ → CMP-N-acetylneuraminate + H+ + NADH + O2  (cytosol)

24. HMR_4534, EC 1.14.18.2
   CMP-neuNGc + H2O + NADP+ → CMP-N-acetylneuraminate + H+ + NADPH + O2  (cytosol) Closed in the default model.

25. HMR_4536, EC 2.7.7.43
   CMP-N-acetylneuraminate + PPi ⇌ CTP + N-acetylneuraminate  (nucleus)
   Genes: CMAS

26. HMR_7696
   dTTP + glucose-1-phosphate → dTDP-glucose + PPi  (cytosol)

27. HMR_7697, EC 4.2.1.46
   dTDP-glucose → 4,6-dideoxy-4-oxo-dTDP-D-glucose + H2O  (cytosol)
   Genes: TGDS

28. HMR_8674
   4,6-dideoxy-4-oxo-dTDP-D-glucose → dTDP-4-dehydro-6-deoxy-L-mannose  (cytosol)

29. HMR_8675
   dTDP-4-dehydro-6-deoxy-L-mannose + H+ + NADPH → dTDP-6-deoxy-L-mannose + NADP+  (cytosol)

30. HMR_7698, EC 5.1.3.2
   dTDP-galactose → dTDP-glucose  (cytosol)
   Genes: GALE Closed in the default model.

31. HMR_8366
   ATP + N-acetylgalactosamine → ADP + N-acetylgalactosamine-1-phosphate  (cytosol)

32. HMR_8368
   N-acetylgalactosamine-1-phosphate + UTP → PPi + UDP-N-acetyl-D-galactosamine  (cytosol)

33. HMR_8367
   ITP + N-acetylgalactosamine → IDP + N-acetylgalactosamine-1-phosphate  (cytosol)

34. HMR_8371
   H2O + mannose-6-phosphate + PEP → 3-deoxy-D-glycero-D-galacto-2-nonulosonic acid-9-phosphate + Pi  (cytosol)
   Genes: NANS

35. HMR_8372
   3-deoxy-D-glycero-D-galacto-2-nonulosonic acid-9-phosphate + H2O → 3-deoxy-D-glycero-D-galacto-2-nonulosonic acid + Pi  (cytosol)

36. HMR_8375, EC 3.2.1.14
   chitin-component + H2O → N-acetylglucosamine  (cytosol)
   Genes: MANSC1 or CHI3L1 or CHIT1 or CHIA

37. HMR_8376, EC 3.2.1.14
   chitin-component + H2O → N-acetylglucosamine  (compartment s)
   Genes: CHIA Closed in the default model.

38. HMR_8672, EC 4.1.1.35
   UDP-glucuronate → CO2 + UDP-xylose  (Golgi apparatus)
   Genes: UXS1

Subsystem: Amino sugar and nucleotide sugar metabolism